Cyanoamino acid metabolism in Rickettsia rickettsii str. Brazil
Subsystem of Path2Models BMID000000140904, a genome-scale metabolic model of Rickettsia rickettsii str. Brazil. It holds 6 reactions and 2 genes.
The model assigns no subsystems; reactions are grouped by the KEGG pathway of their KEGG reaction, so a group may be only a fragment of its pathway. Arrows are two-way because the pipeline did not curate directions.

- (6R)-5,10-methylenetetrahydrofolate + H2O + glycine ⇌ L-serine + (6S)-5,6,7,8-tetrahydrofolate in the intracellular. 5,10-Methylenetetrahydrofolate:glycine hydroxymethyltransferase (EC 2.1.2.1), encoded by RPN_00685.
- H2O + linamarin ⇌ beta-D-glucose + 2-hydroxy-2-methylpropanenitrile in the intracellular. RXN-5341.c (EC 3.2.1.21), encoded by RPN_00955.
- beta-D-glucose + (2R)-2-hydroxy-2-methylbutanenitrile ⇌ lotaustralin + H2O in the intracellular. RXN-9674.c (EC 3.2.1.21), encoded by RPN_00955.
- H2O + dhurrin ⇌ beta-D-glucose + (S)-4-hydroxymandelonitrile in the intracellular. RXN-9588.c (EC 3.2.1.-, 3.2.1.21), encoded by RPN_00955.
- H2O + (R)-amygdalin ⇌ (R)-prunasin + D-glucopyranose in the intracellular. amygdalin beta-glucosidase (EC 3.2.1.117, 3.2.1.21), encoded by RPN_00955.
- H2O + (R)-prunasin ⇌ mandelonitrile + D-glucopyranose in the intracellular. (R)-Prunasin beta-D-glucohydrolase (EC 3.2.1.118, 3.2.1.21), encoded by RPN_00955.

Genes: RPN_00685, RPN_00955